A KEGG organism pathway
Organism: Pseudomonas aeruginosa MTB-1 (Prokaryotes > Bacteria > other Gammaproteobacteria > Pseudomonas)
Projected from a reference pathway through KEGG orthologs, so not all of it need apply to this organism.

[Reactions]
  Adipyl-CoA => 5-Carboxy-2-pentenoyl-CoA. Adipyl-CoA + FAD <=> 5-Carboxy-2-pentenoyl-CoA + FADH2 (R06943, EC 1.3.99.-). Catalysed by acyl-CoA dehydrogenase: U769_17590.
  5-Carboxy-2-pentenoyl-CoA => (3S)-3-Hydroxyadipyl-CoA. 5-Carboxy-2-pentenoyl-CoA + H2O <=> (3S)-3-Hydroxyadipyl-CoA (R06942, EC 4.2.1.17). Catalysed by enoyl-CoA hydratase: U769_06935, U769_17600; 3-hydroxyacyl-CoA dehydrogenase / enoyl-CoA hydratase / 3-hydroxybutyryl-CoA epimerase: U769_17035; 3-hydroxyacyl-CoA dehydrogenase / enoyl-CoA hydratase / 3-hydroxybutyryl-CoA epimerase / enoyl-CoA isomerase: fadB (U769_09860).
  (3S)-3-Hydroxyadipyl-CoA => 3-Oxoadipyl-CoA. (3S)-3-Hydroxyadipyl-CoA + NAD+ <=> 3-Oxoadipyl-CoA + NADH + H+ (R06941, EC 1.1.1.35). Catalysed by 3-hydroxyacyl-CoA dehydrogenase / enoyl-CoA hydratase / 3-hydroxybutyryl-CoA epimerase: U769_17035; 3-hydroxyacyl-CoA dehydrogenase / enoyl-CoA hydratase / 3-hydroxybutyryl-CoA epimerase / enoyl-CoA isomerase: fadB.
  Cyclohexane => Cyclohexanol. Cyclohexane + Oxygen + NADH + H+ <=> Cyclohexanol + NAD+ + H2O (R06945, EC 1.14.15.3). Catalysed by alkane 1-monooxygenase: U769_12320, U769_18135.

[Other genes on the map]
  U769_14790: lipolytic protein

This pathway is Caprolactam degradation - Pseudomonas aeruginosa MTB-1.
KEGG pathway paem00930
Class: Metabolism > Xenobiotics biodegradation and metabolism
